One subsystem of Lactobacillus plantarum strain FlyG7.1.6 (Tjmoutinho/Lactobacillus), a genome-scale metabolic model of Lactiplantibacillus plantarum: 4 reactions and 3 genes.
The model file names no subsystems; reactions are grouped by the subsystem or pathway that their identifiers have in BiGG, VMH, KEGG or MetaCyc, so a group may be only a fragment of its pathway.

- S-Adenosyl-L-methionine + Cycloartenol <-> S-Adenosyl-homocysteine + H+ + 24-Methylenecycloartanol in the cytosol. rxn07312 (EC 2.1.1.41), encoded by 1590_._618_._peg_._359 or 1590_._618_._peg_._360 or 1590_._618_._peg_._361.
- S-Adenosyl-L-methionine + Zymosterol <-> S-Adenosyl-homocysteine + H+ + Fecosterol in the cytosol. S-Adenosyl-L-methionine:zymosterol C-methyltransferase (EC 2.1.1.41), encoded by 1590_._618_._peg_._359 or 1590_._618_._peg_._360 or 1590_._618_._peg_._361.
- Lanosterol -> Squalene 2,3-oxide in the cytosol. (S)-2,3-Epoxysqualene mutase (cyclizing, lanosterol-forming) (EC 5.4.99.7), no gene assigned.
- H2O + NADP + Squalene 2,3-oxide -> NADPH + O2 + H+ + Supraene in the cytosol. squalene,NADPH:oxygen oxidoreductase (2,3-epoxidizing) (EC 1.14.13.132, 1.14.99.7), no gene assigned.

Genes: 1590_._618_._peg_._359, 1590_._618_._peg_._360, 1590_._618_._peg_._361

Subsystem: Steroid biosynthesis